Pathway: D-Amino acid metabolism - Roseovarius sp. THAF27
KEGG pathway roh00470
Organism: Roseovarius sp. THAF27 (Prokaryotes > Bacteria > Alphaproteobacteria > Roseovarius)
The steps and any description are KEGG's general ones. This genome's genes are matched to them by orthology.
Class: Metabolism > Metabolism of other amino acids

[Reactions]
  1-Pyrroline-4-hydroxy-2-carboxylate => 2,5-Dioxopentanoate. 1-Pyrroline-4-hydroxy-2-carboxylate + H2O <=> 2,5-Dioxopentanoate + Ammonia (R02280, EC 3.5.4.22). Catalysed by 1-pyrroline-4-hydroxy-2-carboxylate deaminase: dapA1 (FIU89_00545).
  D-Ornithine <=> 5-Amino-2-oxopentanoic acid. D-Ornithine + 2-Oxo acid <=> 5-Amino-2-oxopentanoic acid + D-Amino acid (R02459, EC 2.6.1.21). Catalysed by D-alanine transaminase: dat (FIU89_19905).
  D-Arginine <=> 5-Guanidino-2-oxopentanoate. D-Arginine + 2-Oxo acid <=> 5-Guanidino-2-oxopentanoate + D-Amino acid (R02924, EC 2.6.1.21). Catalysed by D-alanine transaminase: dat.
  L-Arginine <=> D-Arginine (R00567, EC 5.1.1.10). Catalysed by amino-acid racemase: alr (FIU89_05710).
  L-Alanine <=> D-Alanine (R00401, EC 5.1.1.1). Catalysed by alanine racemase: dadX (FIU89_11870).
  D-Alanine <=> Pyruvate. D-Alanine + 2-Oxoglutarate <=> Pyruvate + D-Glutamate (R01148, EC 2.6.1.21). Catalysed by D-alanine transaminase: dat.
  D-Alanine => D-Alanyl-D-alanine. ATP + 2 D-Alanine <=> ADP + Orthophosphate + D-Alanyl-D-alanine (R01150, EC 6.3.2.4). Catalysed by D-alanine-D-alanine ligase: ddlB (FIU89_12525).
  D-Alanine <=> Pyruvate. D-Amino acid + Pyruvate <=> 2-Oxo acid + D-Alanine (R01344, EC 2.6.1.21). Catalysed by D-alanine transaminase: dat.
  L-Glutamine <=> D-Glutamine (R00579, EC 5.1.1.10). Catalysed by amino-acid racemase: alr.
  D-Glutamine => D-Glutamate. D-Glutamine + H2O <=> D-Glutamate + Ammonia (R01579, EC 3.5.1.2). Catalysed by phosphoribosylformylglycinamidine synthase subunit PurQ / glutaminase: purQ (FIU89_09125).
  D-Glutamate => UDP-N-acetylmuramoyl-L-alanyl-D-glutamate. ATP + UDP-N-acetylmuramoyl-L-alanine + D-Glutamate <=> ADP + Orthophosphate + UDP-N-acetylmuramoyl-L-alanyl-D-glutamate (R02783, EC 6.3.2.9). Catalysed by UDP-N-acetylmuramoylalanine--D-glutamate ligase: murD (FIU89_12575).
  N-Acetyl-D-glutamate <=> N-Acetyl-L-glutamate (R13097, EC 5.1.1.25). Catalysed by L-Ala-D/L-Glu epimerase / N-acetyl-D-glutamate racemase: ycjG (FIU89_19910).
  L-Glutamate <=> D-Glutamate (R00260, EC 5.1.1.3). Catalysed by glutamate racemase: murI (FIU89_08680).
  L-Serine <=> D-Serine (R00589, EC 5.1.1.10). Catalysed by amino-acid racemase: alr.
  L-Ornithine <=> D-Ornithine (R00672, EC 5.1.1.10). Catalysed by amino-acid racemase: alr.
  D-Phenylalanine <=> Phenylpyruvate. D-Phenylalanine + 2-Oxoglutarate <=> Phenylpyruvate + D-Glutamate (R01582, EC 2.6.1.21). Catalysed by D-alanine transaminase: dat.
  L-Cysteine <=> D-Cysteine (R00903, EC 5.1.1.10). Catalysed by amino-acid racemase: alr.
  LL-2,6-Diaminoheptanedioate <=> meso-2,6-Diaminoheptanedioate (R02735, EC 5.1.1.7). Catalysed by diaminopimelate epimerase: dapF (FIU89_00940).
  meso-2,6-Diaminoheptanedioate => L-Lysine. meso-2,6-Diaminoheptanedioate <=> L-Lysine + CO2 (R00451, EC 4.1.1.20). Catalysed by diaminopimelate decarboxylase: lysA (FIU89_19275).
  L-Lysine <=> D-Lysine (R00460, EC 5.1.1.10). Catalysed by amino-acid racemase: alr.
  D-Lysine => 6-Amino-2-oxohexanoate. D-Lysine + 2-Oxo acid <=> 6-Amino-2-oxohexanoate + D-Amino acid (R02851, EC 2.6.1.21). Catalysed by D-alanine transaminase: dat.
